Pathway: Sulfur relay system - Chlamydia psittaci WC
KEGG pathway cpsw04122
Organism: Chlamydia psittaci WC (Prokaryotes > Bacteria > Chlamydiota > Chlamydia)
Derived from the reference map by orthology, which does not show that the pathway is active here.
Class: Genetic Information Processing > Folding, sorting and degradation

Ubiquitin and ubiquitin-like proteins (Ubls) are signalling messengers that control many cellular functions, such as cell proliferation, apoptosis, and DNA repair. It is suggested that Ub-protein modification evolved from prokaryotic sulfurtransfer systems. Molybdenum cofactor (Moco) and thiamin are sulfur-containing cofactors whose biosynthesis includes a key sulfur transfer step that uses unique sulfur carrier proteins, MoaD and ThiS. Ubiquitin, MoaD, and ThiS are all structurally related proteins whose C-termini are activated through adenylation by homologous E1-like enzymes. s2T biosynthesis may share similar chemistry with Moco and thiamin synthesis. In Saccharomyces cerevisiae, Urm1 and Uba4 function as part of a ubl protein conjugation system, though they have sequence homology to bacterial sulfur-transfer enzymes and the ability to function in sulfur transfer.

Genes:
- B603_0975: aminotransferase class-V family protein [K04487; EC 2.8.1.7]
- B603_0442: aminotransferase class-V family protein [K04487; EC 2.8.1.7]
- trmU (B603_0389): tRNA (5-methylaminomethyl-2-thiouridylate)-methyltransferase [K00566; EC 2.8.1.13]
